One subsystem of bsubtilis (hollowjellyfish0405/GEM-Analysis-gapseq-AlphaGEM-Zebrafish), a genome-scale metabolic model of an organism or community that the file does not name: 3 reactions and 2 genes.

1. 2-methyl-4-amino-5-hydroxymethylpyrimidine-diphosphate:4-methyl-5-(2-phosphoethyl)-thiazole 2-methyl-4-aminopyridine-5-methenyltransferase, EC 2.5.1.3
   4-Methyl-5--2-phosphoethyl-thiazole + 4-Amino-2-methyl-5-diphosphomethylpyrimidine → PPi + Thiamine phosphate  (cytosol)
   Genes: sp_P39594_P39594
   KEGG R03223; MetaNetX MNXR104908

2. ATP:thiamin-phosphate phosphotransferase, EC 2.7.4.16
   H+ + ATP + Thiamine phosphate → TPP + ADP  (cytosol)
   Genes: sp_O05514_O05514
   KEGG R00617; MetaNetX MNXR104907

3. thiamine-phosphate diphosphorylase, EC 2.5.1.3
   H+ + 4-Amino-2-methyl-5-diphosphomethylpyrimidine + 2-(2-Carboxy-4-methylthiazol-5-yl)ethyl phosphate → PPi + CO2 + Thiamine phosphate  (cytosol)
   Genes: sp_P39594_P39594

Subsystem: thiamine diphosphate biosynthesis I (E. coli)